# Cardiolipin Biosynthesis CL(16:0/16:0/22:5(7Z,10Z,13Z,16Z,19Z)/20:2(11Z,14Z)) (SMP0223465)

Organism: Homo sapiens
Category: Metabolic

## Description
Cardiolipin (CL) is an important component of the inner mitochondrial membrane where it constitutes about 20% of the total lipid composition. It is essential for the optimal function of numerous enzymes that are involved in mitochondrial energy metabolism (Wikipedia). Cardiolipin biosynthesis occurs mainly in the mitochondria, but there also exists an alternative synthesis route for CDP-diacylglycerol that takes place in the endoplasmic reticulum. This second route may supplement this pathway. All membrane-localized enzymes are coloured dark green in the image. First, dihydroxyacetone phosphate (or glycerone phosphate) from glycolysis is used by the cytosolic enzyme glycerol-3-phosphate dehydrogenase [NAD(+)] to synthesize sn-glycerol 3-phosphate. Second, the mitochondrial outer membrane enzyme glycerol-3-phosphate acyltransferase esterifies an acyl-group to the sn-1 position of sn-glycerol 3-phosphate to form 1-acyl-sn-glycerol 3-phosphate (lysophosphatidic acid or LPA). Third, the enzyme 1-acyl-sn-glycerol-3-phosphate acyltransferase converts LPA into phosphatidic acid (PA or 1,2-diacyl-sn-glycerol 3-phosphate) by esterifying an acyl-group to the sn-2 position of the glycerol backbone. PA is then transferred to the inner mitochondrial membrane to continue cardiolipin synthesis. Fourth, magnesium-dependent phosphatidate cytidylyltransferase catalyzes the conversion of PA into CDP-diacylglycerol. Fifth, CDP-diacylglycerol--glycerol-3-phosphate 3-phosphatidyltransferase synthesizes phosphatidylglycerophosphate (PGP). Sixth, phosphatidylglycerophosphatase and protein-tyrosine phosphatase dephosphorylates PGP to form phosphatidylglycerol (PG). Last, cardiolipin synthase catalyzes the synthesis of cardiolipin by transferring a phosphatidyl group from a second CDP-diacylglycerol to PG. It requires a divalent metal cation cofactor.

## Reactions among these elements
1. Dihydroxyacetone phosphate + NADH => Glycerol 3-phosphate + NAD; catalyst: Glycerol-3-phosphate dehydrogenase [NAD(+)], cytoplasmic (GPD1)

## Proteins
Glycerol-3-phosphate dehydrogenase [NAD(+)], cytoplasmic (GPD1, P21695); 1-Acyl-sn-glycerol-3-phosphate acyltransferase epsilon (AGPAT5, Q9NUQ2); Phosphatidate cytidylyltransferase 2 (CDS2, O95674); CDP-diacylglycerol--glycerol-3-phosphate 3-phosphatidyltransferase, mitochondrial (PGS1, Q32NB8); Phosphatidylglycerophosphatase and protein-tyrosine phosphatase 1 (PTPMT1, Q8WUK0); Cardiolipin synthase (CRLS1, Q9UJA2); Glycerol-3-phosphate acyltransferase

## Genes in the diagram
GPAM

## Metabolites
CDP-DG(14:0/14:0); CDP-DG(16:0/14:0); Coenzyme A; Cytidine monophosphate; Cytidine triphosphate; Dihydroxyacetone phosphate; Glycerol 3-phosphate; Hydrogen Ion; LysoPA(16:0/0:0); NAD; NADH; Oleoyl-CoA; PA(16:0/14:0); PG(16:0/16:0); PGP(16:0/14:0); Phosphate; Pyrophosphate; Tetradecanoyl-CoA ; Water

## References
PMID 16678169, PMID 21173190, PMID 22409430, PMID 18238778, PMID 16460752, PMID 24549054, PMID 7772607, PMID 14702039, PMID 17974005